Starch and sucrose metabolism in Ligilactobacillus salivarius
Subsystem of Lactobacillus salivarius strain KLA003 (Tjmoutinho/Lactobacillus), a genome-scale metabolic model of Ligilactobacillus salivarius. It holds 6 reactions and 6 genes.
The model file names no subsystems; reactions are grouped by the subsystem or pathway that their identifiers have in BiGG, VMH, KEGG or MetaCyc, so a group may be only a fragment of its pathway.

1. ATP:alpha-D-glucose-1-phosphate adenylyltransferase, EC 2.7.7.27
   ATP + Glucose-1-phosphate <=> PPi + ADPglucose  (cytosol)
   Genes: 1624__SBML_DOTSSBML_DOT__peg_._1270 and 1624__SBML_DOTSSBML_DOT__peg_._1271

2. alpha,alpha-Trehalose:orthophosphate beta-D-glucosyltransferase, EC 2.4.1.64
   Phosphate + TRHL <=> D-Glucose + beta-D-Glucose 1-phosphate  (cytosol)
   Genes: 1624__SBML_DOTSSBML_DOT__peg_._1185

3. Maltose:phosphate 1-beta-D-glucosyltransferase, EC 2.4.1.8
   Phosphate + Maltose <=> D-Glucose + beta-D-Glucose 1-phosphate  (cytosol)
   Genes: 1624__SBML_DOTSSBML_DOT__peg_._1185

4. alpha,alpha-Trehalose-6-phosphate phosphoglucohydrolase, EC 3.2.1.122, 3.2.1.93
   H2O + Trehalose 6-phosphate <=> D-Glucose + D-glucose-6-phosphate  (cytosol)
   Genes: 1624__SBML_DOTSSBML_DOT__peg_._902

5. beta-D-Glucose 1-phosphate 1,6-phosphomutase, EC 5.4.2.6
   beta-D-Glucose 1-phosphate <=> beta-D-Glucose 6-phosphate  (cytosol)
   Genes: 1624__SBML_DOTSSBML_DOT__peg_._1184 or 1624__SBML_DOTSSBML_DOT__peg_._1184

6. 3-phospho-D-glyceroyl-phosphate:alpha-D-glucose-1-phosphate 6-phosphotransferase, EC 2.7.1.106
   H+ + Glucose-1-phosphate + 1,3-Bisphospho-D-glycerate <=> 3-Phosphoglycerate + alpha-D-glucose-1,6-biphosphate  (cytosol)
   Genes: 1624__SBML_DOTSSBML_DOT__peg_._754